One subsystem of GCA_029023865.1 (dienerlab/2026_strain_course), a genome-scale metabolic model of an organism or community that the file does not name: 7 reactions and 6 genes.

reaction | equation | compartment | EC | gene rule | PMID
L-Arginine iminohydrolase | H2O + L-Arginine => NH3 + Citrulline | cytosol | 3.5.3.6 | CP118969_1_2272 | -
glutamine racemase | L-Glutamine <=> D-Glutamine | cytosol | 5.1.1.10, 5.1.1.1 | CP118969_1_1689 or CP118969_1_1746 | -
serine racemase | L-Serine <=> D-Serine | cytosol | 5.1.1.10, 5.1.1.1 | CP118969_1_1689 or CP118969_1_1746 | -
ornithine racemase | Ornithine <=> D-Ornithine | cytosol | 5.1.1.10, 5.1.1.1 | CP118969_1_1689 or CP118969_1_1746 | -
2-Amino-3-mercaptopropionic acid racemase | L-Cysteine <=> D-Cysteine | cytosol | 5.1.1.10, 5.1.1.1 | CP118969_1_1689 or CP118969_1_1746 | -
Carbamoyl-phosphate:L-ornithine carbamoyltransferase | Carbamoylphosphate + Ornithine => Phosphate + H+ + Citrulline | cytosol | 2.1.3.3 | CP118969_1_1726 or CP118969_1_2271 or CP118969_1_712 | -
amino-acid racemase | L-Amino acid <=> D-Amino acid | cytosol | 5.1.1.10, 5.1.1.1 | CP118969_1_1689 or CP118969_1_1746 | -

Subsystem: L-ornithine degradation II (Stickland reaction)